SRR9274659.asm1 (Gibbons-Lab/2021_microbiome_course_data): Glycine, serine and threonine metabolism
Organism: an organism or community that the file does not name
7 reactions and 9 genes.
The model file names no subsystems; reactions are grouped by the subsystem or pathway that their identifiers have in BiGG, VMH, KEGG or MetaCyc, so a group may be only a fragment of its pathway.

- Choline + NADP+ → Betaine aldehyde + H+ + NADPH in the cytosol. CHOLD3, encoded by k141_17_446 or k141_24_328.
- Betaine aldehyde + H2O + NAD+ → Glycine betaine + 2 H+ + NADH in the cytosol. Betaine-aldehyde dehydrogenase (EC 1.2.1.8), no gene assigned.
- Glycine + H+ + Lipoylprotein S2X → S Aminomethyldihydrolipoylprotein CH6NS2X + CO2 in the cytosol. Glycine-cleavage complex (EC 1.4.4.2), encoded by k141_4_61 or (k141_21_189 and k141_4_61) or (k141_14_30 and k141_17_221 and k141_4_61).
- 2-Oxobutanoate + CoA + NAD+ → CO2 + NADH + Propanoyl-CoA in the cytosol. 2-Oxobutanoate dehydrogenase, cytosolic, encoded by k141_14_30 or k141_24_430.
- L-Serine → 2-aminoprop-2-enoate + H2O + H+ in the cytosol. SERDA, encoded by k141_39_167.
- 2-aminoprop-2-enoate + H2O + H+ → Ammonium + Pyruvate in the cytosol. APDH, no gene assigned.
- L-Serine ⇌ D-Serine in the cytosol. Serine racemase (EC 5.1.1.10, 5.1.1.18), encoded by k141_40_34.

Genes: k141_17_446, k141_24_328, k141_4_61, k141_21_189, k141_14_30, k141_17_221, k141_24_430, k141_39_167, k141_40_34